One subsystem of KBase model GCF_000012965.1, a genome-scale metabolic model of Sulfurimonas denitrificans DSM 1251: 6 reactions and 5 genes.
The model file names no subsystems; reactions are grouped by the subsystem or pathway that their identifiers have in BiGG, VMH, KEGG or MetaCyc, so a group may be only a fragment of its pathway.

- 1-deoxy-D-xylulose5-phosphate + 3-Amino-2-oxopropyl phosphate -> 2 H2O + Phosphate + H+ + Pyridoxine phosphate in the cytosol. pyridoxine 5'-phosphate synthase (EC 2.6.99.2), encoded by SUDEN_RS04705.
- H2O + NAD + D-Erythrose4-phosphate -> NADH + 2 H+ + 4-Phosphoerythronate in the cytosol. D-erythrose 4-phosphate:NAD+ oxidoreductase (EC 1.2.1.72), encoded by SUDEN_RS09130.
- NAD + 4-(Phosphonooxy)-threonine <-> NADH + H+ + 2-Amino-3-oxo-4-phosphonooxybutyrate in the cytosol. NAD-dependent threonine 4-phosphate dehydrogenase (EC 1.1.1.262), encoded by SUDEN_RS04700.
- H2O + 4-(Phosphonooxy)-threonine -> Phosphate + 4-Hydroxy-L-threonine in the cytosol. O-Phospho-4-hydroxy-L-threonine phospho-lyase (adding water) (EC 4.2.3.1), encoded by SUDEN_RS04155.
- 2-Oxoglutarate + 4-(Phosphonooxy)-threonine <-> L-Glutamate + 2-Oxo-3-hydroxy-4-phosphobutanoate in the cytosol. O-Phospho-4-hydroxy-L-threonine:2-oxoglutarate aminotransferase (EC 2.6.1.52), encoded by SUDEN_RS00385.
- L-Glutamine + Glyceraldehyde3-phosphate + D-Ribulose5-phosphate -> 3 H2O + Phosphate + Pyridoxal phosphate + L-Glutamate + H+ in the cytosol. Pyridoxal 5-phosphate synthase, no gene assigned.

Genes: SUDEN_RS04705, SUDEN_RS09130, SUDEN_RS04700, SUDEN_RS04155, SUDEN_RS00385

Subsystem: Vitamin B6 metabolism